# Phosphatidylcholine/Phosphatidylethanolamine Biosynthesis PC(18:1(9Z)/18:1(9Z)) | PE(18:1(9Z)/18:1(9Z)) (SMP0100328, PW101356)

Organism: Drosophila melanogaster
Category: Metabolite Pathway / Metabolic

## Steps
1. Ethanolamine + Adenosine triphosphate => Adenosine diphosphate + Hydrogen Ion + O-Phosphoethanolamine; catalysed by Ethanolamine kinase (eas)
2. Cytidine triphosphate + O-Phosphoethanolamine => CDP-Ethanolamine + Pyrophosphate; catalysed by Phosphoethanolamine cytidylyltransferase, isoform D (Pect); EC 2.7.7.14
3. DG(18:1(9Z)/18:1(9Z)/0:0) + CDP-Ethanolamine => Cytidine monophosphate + PE(18:1(9Z)/18:1(9Z)); catalysed by Bb in a boxcar, isoform B (bbc)
4. Transport: PE(18:1(9Z)/18:1(9Z)) [Endoplasmic Reticulum Membrane] => PE(18:1(9Z)/18:1(9Z)) [Mitochondrial Inner Membrane]
5. Transport: PS(18:1(9Z)/18:1(9Z)) [Endoplasmic Reticulum Membrane] => PS(18:1(9Z)/18:1(9Z)) [Mitochondrial Inner Membrane]
6. PS(18:1(9Z)/18:1(9Z)) => Carbon dioxide + PE(18:1(9Z)/18:1(9Z)); catalysed by Phosphatidylserine decarboxylase proenzyme, mitochondrial (Pisd)
7. Choline + Adenosine triphosphate => Adenosine diphosphate + Phosphorylcholine; catalysed by CG2201, isoform E (CG2201)
8. Cytidine triphosphate + Phosphorylcholine => CDP-Choline + Pyrophosphate; catalysed by CTP:phosphocholine cytidylyltransferase 1, isoform A (Pcyt1); EC 2.7.7.15
9. DG(18:1(9Z)/18:1(9Z)/0:0) + CDP-Choline => Cytidine monophosphate + Hydrogen Ion + PC(18:1(9Z)/18:1(9Z)); catalysed by Bb in a boxcar, isoform B (bbc)
10. PC(18:1(9Z)/18:1(9Z)) + L-Serine => Choline + PS(18:1(9Z)/18:1(9Z)); catalysed by CG4825, isoform A (Pss); EC 2.7.8.-

## Proteins
CG4825, isoform A (Pss, Q9VPD3); Ethanolamine kinase (eas, P54352); CG2201, isoform E (CG2201, Q2PDP3); Phosphatidylserine decarboxylase proenzyme, mitochondrial (Pisd, Q9VCE0); CTP:phosphocholine cytidylyltransferase 1, isoform A (Pcyt1, Q7K4C7); Phosphoethanolamine cytidylyltransferase, isoform D (Pect, Q86PD6); Bb in a boxcar, isoform B (bbc, A1Z9E0)

## Metabolites
Adenosine diphosphate; Adenosine triphosphate; CDP-Choline; CDP-Ethanolamine; Carbon dioxide; Choline; Cytidine monophosphate; Cytidine triphosphate; DG(18:1(9Z)/18:1(9Z)/0:0); Ethanolamine; Hydrogen Ion; L-Serine; O-Phosphoethanolamine; PC(18:1(9Z)/18:1(9Z)); PE(18:1(9Z)/18:1(9Z)); PS(18:1(9Z)/18:1(9Z)); Phosphorylcholine; Pyrophosphate

## Summary
Phosphatidylcholines (PC) are a class of phospholipids that incorporate a phosphocholine headgroup into a diacylglycerol backbone. They are the most abundant phospholipid in eukaryotic cell membranes and has both structural and signalling roles. In eukaryotes, there exist two phosphatidylcholine biosynthesis pathways: the Kennedy pathway and the methylation pathway. The Kennedy pathway begins with the direct phosphorylation of free choline into phosphocholine followed by conversion into CDP-choline and subsequently phosphatidylcholine. It is the major synthesis route in animals. In the visualization, all enzymes that are dark green in colour are membrane-localized. The first reaction of the Kennedy pathway involves the cytosol-localized enzyme choline/ethanolamine kinase catalyzing the conversion of choline into phosphocholine. Second, choline-phosphate cytidylyltransferase, localized to the endoplasmic reticulum membrane, catalyzes the conversion of phosphocholine to CDP-choline. Last, choline/ethanolaminephosphotransferase catalyzes phosphatidylcholine biosynthesis from CDP-choline. A parallel Kennedy pathway forms phosphatidylethanolamine from ethanolamine. Phosphatidylethanolamines (PE) are a class of phospholipids that incorporate a phosphoric acid headgroup into a diacylglycerol backbone. They are the second most abundant phospholipid in eukaryotic cell membranes, and contrary to phosphatidylcholine, they are concentrated with phosphatidylserine in the cell membrane's inner leaflet. Phosphatidylethanolamine is also synthesized from phosphatidylserine at the mitochondrial inner membrane by phosphatidylserine decarboxylase. Phosphatidylserine, itself, is synthesized using a base-exchange reaction with phosphatidylcholine. This reaction is catalyzed by phosphatidylserine synthase which is located in the endoplasmic reticulum membrane.

## References
PMID 21676256, PMID 10731132, PMID 12537568, PMID 12537572, PMID 7923374